One subsystem of Gut microbiome atlas model msp_0225, a genome-scale metabolic model of Alistipes obesi (metagenomic species pangenome msp_0225): 15 reactions.
The model file names no subsystems; reactions are grouped by the subsystem or pathway that their identifiers have in BiGG, VMH, KEGG or MetaCyc, so a group may be only a fragment of its pathway.

reaction | equation | compartment | EC | gene rule | PMID
NAD+ phosphohydrolase | H2O + NAD => AMP + Nicotinamide ribonucleotide | cytosol | 3.6.1.22, 3.6.1.9 | - | -
ATP:nicotinamide-nucleotide adenylyltransferase | ATP + Nicotinamide ribonucleotide <=> NAD + PPi | cytosol | 2.7.7.1, 2.7.7.18 | - | -
Nicotinamide-D-ribonucleotide amidohydrolase | H2O + Nicotinamide ribonucleotide => NH3 + Nicotinate ribonucleotide | cytosol | 3.5.1.42 | - | -
ATP:nicotinamide-nucleotide adenylyltransferase | ATP + Nicotinate ribonucleotide <=> PPi + Deamido-NAD | cytosol | 2.7.7.1, 2.7.7.18 | - | -
Deamido-NAD+:L-glutamine amido-ligase (AMP-forming) | H2O + ATP + L-Glutamine + Deamido-NAD => NAD + PPi + AMP + L-Glutamate | cytosol | 6.3.5.1 | - | -
Deamino-NAD+ nucleotidohydrolase | H2O + Deamido-NAD => AMP + Nicotinate ribonucleotide | cytosol | 3.6.1.9, 3.6.1.22 | - | -
Nicotinate D-ribonucleotide phosphohydrolase | H2O + Nicotinate ribonucleotide => Phosphate + H+ + Nicotinate D-ribonucleoside | cytosol | 3.1.3.5 | - | -
Nicotinate D-ribonucleoside:orthophosphate ribosyltransferase | Phosphate + Nicotinate D-ribonucleoside <=> Niacin + Ribose 1-phosphate | cytosol | 2.4.2.1 | - | -
N-Ribosylnicotinamide:orthophosphate ribosyltransferase | Phosphate + N-Ribosylnicotinamide <=> Nicotinamide + Ribose 1-phosphate | cytosol | 2.4.2.1 | - | -
Nicotinate-nucleotide:pyrophosphate phosphoribosyltransferase | CO2 + PPi + Nicotinate ribonucleotide <=> 2 H+ + PRPP + Quinolinate | cytosol | 2.4.2.19 | - | -
Nicotinamide ribonucleotide phosphohydrolase | H2O + Nicotinamide ribonucleotide => Phosphate + H+ + N-Ribosylnicotinamide | cytosol | 3.1.3.5 | - | -
N-Ribosylnicotinamide ribohydrolase | H2O + N-Ribosylnicotinamide => H+ + D-Ribose + Nicotinamide | cytosol | 3.2.2.1 | - | -
ATP:NAD+ 2'-phosphotransferase | ATP + NAD => NADP + ADP | cytosol | 2.7.1.23 | - | -
L-aspartate oxidase | O2 + L-Aspartate => H2O2 + H+ + Iminoaspartate | cytosol | 1.4.3.16 | - | -
quinolinate synthase | Glycerone-phosphate + Iminoaspartate => 2 H2O + Phosphate + H+ + Quinolinate | cytosol | 2.5.1.72 | - | -

Subsystem: Nicotinate and nicotinamide metabolism